Gut microbiome atlas model msp_0412: Phenylalanine, tyrosine and tryptophan biosynthesis
Organism: [Bacteroides] sp. CAG:144 (metagenomic species pangenome msp_0412)
18 reactions.
The model file names no subsystems; reactions are grouped by the subsystem or pathway that their identifiers have in BiGG, VMH, KEGG or MetaCyc, so a group may be only a fragment of its pathway.

1. L-Serine hydro-lyase (adding indoleglycerol-phosphate), EC 4.2.1.20
   L-Serine + indol → H2O + L-Tryptophan  (cytosol)

2. L-Arogenate hydro-lyase (decarboxylating), EC 4.2.1.51, 4.2.1.91
   H+ + Pretyrosine → H2O + CO2 + L-Phenylalanine  (cytosol)

3. Phosphoenolpyruvate:D-erythrose-4-phosphate, EC 2.5.1.54, 4.1.2.15
   H2O + Phosphoenolpyruvate + D-Erythrose4-phosphate → Phosphate + H+ + DAHP  (cytosol)

4. 2-Dehydro-3-deoxy-D-arabino-heptonate 7-phosphate phosphate-lyase, EC 4.2.3.4, 4.6.1.3
   DAHP → Phosphate + H+ + 5-Dehydroquinate  (cytosol)

5. 3-Dehydroquinate hydro-lyase, EC 4.2.1.10
   5-Dehydroquinate → H2O + 3-Dehydroshikimate  (cytosol)

6. Shikimate:NADP+ 5-oxidoreductase, EC 1.1.1.25, 1.1.1.282
   NADP + Shikimate ⇌ NADPH + H+ + 3-Dehydroshikimate  (cytosol)

7. (1S,2R)-1-C-(indol-3-yl)glycerol 3-phosphate, EC 4.1.2.8, 4.2.1.20
   Glyceraldehyde3-phosphate + indol → Indoleglycerol phosphate  (cytosol)

8. ATP:shikimate 3-phosphotransferase, EC 2.7.1.71
   ATP + Shikimate → ADP + 3-phosphoshikimate  (cytosol)

9. Phosphoenolpyruvate:3-phosphoshikimate, EC 2.5.1.19
   Phosphoenolpyruvate + 3-phosphoshikimate ⇌ Phosphate + H+ + 5-O--1-Carboxyvinyl-3-phosphoshikimate  (cytosol)

10. 5-O-(1-Carboxyvinyl)-3-phosphoshikimate phosphate-lyase, EC 4.2.3.5
   5-O--1-Carboxyvinyl-3-phosphoshikimate → Phosphate + H+ + Chorismate  (cytosol)

11. Chorismate pyruvate-lyase (amino-accepting), EC 4.1.3.27
   NH3 + Chorismate → H2O + Pyruvate + H+ + Anthranilate  (cytosol)

12. N-(5-Phospho-D-ribosyl)anthranilate:pyrophosphate, EC 2.4.2.18
   Anthranilate + PRPP → PPi + N-5-phosphoribosyl-anthranilate  (cytosol)

13. N-(5-Phospho-beta-D-ribosyl)anthranilate ketol-isomerase, EC 5.3.1.24
   N-5-phosphoribosyl-anthranilate ⇌ 1-(2-carboxyphenylamino)-1-deoxyribulose 5-phosphate  (cytosol)

14. 1-(2-Carboxyphenylamino)-1-deoxy-D-ribulose-5-phosphate, EC 4.1.1.48
   H+ + 1-(2-carboxyphenylamino)-1-deoxyribulose 5-phosphate → H2O + CO2 + Indoleglycerol phosphate  (cytosol)

15. Chorismate pyruvate-lyase (amino-accepting), EC 4.1.3.27
   L-Glutamine + Chorismate → Pyruvate + L-Glutamate + H+ + Anthranilate  (cytosol)

16. Chorismate pyruvatemutase, EC 5.4.99.5
   Chorismate → Prephenate  (cytosol)

17. Prephenate hydro-lyase (decarboxylating), EC 4.2.1.51, 4.2.1.91
   H+ + Prephenate → H2O + CO2 + Phenylpyruvate  (cytosol)

18. Prephenate:NAD+ oxidoreductase(decarboxylating), EC 1.3.1.12, 1.3.1.43, 1.3.1.52
   NAD + Prephenate → NADH + CO2 + p-hydroxyphenylpyruvate  (cytosol)